# Alanine, aspartate and glutamate metabolism - Acidipropionibacterium acidipropionici CGMCC 1.2230
KEGG pathway aaci00250
Organism: Acidipropionibacterium acidipropionici CGMCC 1.2230 (Prokaryotes > Bacteria > Actinomycetota > Acidipropionibacterium)
Genes are placed on KEGG's reference pathway by orthology. The organism may not use every step.
Class: Metabolism > Amino acid metabolism

GABA (gamma-Aminobutyrate) shunt (module M00027, complete in this genome):
(1) L-Glutamate => 4-Aminobutanoate. L-Glutamate <=> 4-Aminobutanoate + CO2 (R00261, EC 4.1.1.15). Catalysed by glutamate decarboxylase: ASQ49_13920.
(2) 4-Aminobutanoate <=> Succinate semialdehyde. 4-Aminobutanoate + 2-Oxoglutarate <=> Succinate semialdehyde + L-Glutamate (R01648, EC 2.6.1.19). Catalysed by 4-aminobutyrate aminotransferase: ASQ49_06555; 4-aminobutyrate aminotransferase / (S)-3-amino-2-methylpropionate transaminase / 5-aminovalerate transaminase: ASQ49_15265.
(3) Succinate semialdehyde => Succinate. Succinate semialdehyde + NAD+ + H2O <=> Succinate + NADH + H+ (R00713, EC 1.2.1.16). Catalysed by succinate-semialdehyde dehydrogenase / glutarate-semialdehyde dehydrogenase: ASQ49_03950, gabD2 (ASQ49_05405), ASQ49_06550. Alternatively: Succinate semialdehyde + NADP+ + H2O <=> Succinate + NADPH + H+ (R00714, EC 1.2.1.16, 1.2.1.79). Catalysed by succinate-semialdehyde dehydrogenase / glutarate-semialdehyde dehydrogenase: ASQ49_03950, gabD2, ASQ49_06550.

Further reactions:
L-Glutamate <=> Ammonia + 2-Oxoglutarate. L-Glutamate + NADP+ + H2O <=> 2-Oxoglutarate + Ammonia + NADPH + H+ (R00248, EC 1.4.1.13, 1.4.1.4). Catalysed by glutamate dehydrogenase (NADP+): ASQ49_10880; glutamate synthase (NADPH) large chain: ASQ49_12455; glutamate synthase (NADPH) small chain: gltD (ASQ49_12460).
L-Glutamine + 2-Oxoglutarate => L-Glutamate. 2 L-Glutamate + NADP+ <=> L-Glutamine + 2-Oxoglutarate + NADPH + H+ (R00114, EC 1.4.1.13). Catalysed by glutamate synthase (NADPH) large chain: ASQ49_12455; glutamate synthase (NADPH) small chain: gltD.
L-Glutamate => L-Glutamine. ATP + L-Glutamate + Ammonia <=> ADP + Orthophosphate + L-Glutamine (R00253, EC 6.3.1.2). Catalysed by glutamine synthetase: ASQ49_15180, ASQ49_15225.
L-Glutamine => Ammonia + L-Glutamate. L-Glutamine + H2O <=> L-Glutamate + Ammonia (R00256, EC 3.5.1.2, 6.3.5.5). Catalysed by carbamoyl-phosphate synthase large subunit: ASQ49_13655; phosphoribosylformylglycinamidine synthase subunit PurQ / glutaminase: ASQ49_08425.
L-Glutamine => Carbamoyl phosphate. 2 ATP + L-Glutamine + HCO3- + H2O <=> 2 ADP + Orthophosphate + L-Glutamate + Carbamoyl phosphate (R00575, EC 6.3.5.5). Catalysed by carbamoyl-phosphate synthase large subunit: ASQ49_13655.
L-Glutamine => D-Glucosamine 6-phosphate. L-Glutamine + D-Fructose 6-phosphate <=> L-Glutamate + D-Glucosamine 6-phosphate (R00768, EC 2.6.1.16). Catalysed by glutamine---fructose-6-phosphate transaminase (isomerizing): ASQ49_09470.
L-Glutamine => 5-Phosphoribosylamine. 5-Phosphoribosylamine + Diphosphate + L-Glutamate <=> L-Glutamine + 5-Phospho-alpha-D-ribose 1-diphosphate + H2O (R01072, EC 2.4.2.14). Catalysed by amidophosphoribosyltransferase: ASQ49_08495.
(S)-1-Pyrroline-5-carboxylate <=> L-Glutamate. (S)-1-Pyrroline-5-carboxylate + NAD+ + 2 H2O <=> L-Glutamate + NADH + H+ (R00707, EC 1.2.1.88). Catalysed by RHH-type transcriptional regulator, proline utilization regulon repressor / proline dehydrogenase / delta 1-pyrroline-5-carboxylate dehydrogenase: ASQ49_15500.
(S)-1-Pyrroline-5-carboxylate <=> L-Glutamate. (S)-1-Pyrroline-5-carboxylate + NADP+ + 2 H2O <=> L-Glutamate + NADPH + H+ (R00708, EC 1.2.1.88). Catalysed by RHH-type transcriptional regulator, proline utilization regulon repressor / proline dehydrogenase / delta 1-pyrroline-5-carboxylate dehydrogenase: ASQ49_15500.
Pyruvate => L-Alanine. L-Alanine + NAD+ + H2O <=> Pyruvate + Ammonia + NADH + H+ (R00396, EC 1.4.1.1). Catalysed by alanine dehydrogenase: ASQ49_05630.
L-Aspartate => Oxaloacetate. L-Aspartate + H2O + Oxygen <=> Oxaloacetate + Ammonia + Hydrogen peroxide (R00357, EC 1.4.3.16). Catalysed by L-aspartate oxidase: ASQ49_13935.
L-Asparagine => L-Aspartate. L-Asparagine + H2O <=> L-Aspartate + Ammonia (R00485, EC 3.5.1.1). Catalysed by L-asparaginase: ASQ49_08445.
L-Aspartate => Fumarate. L-Aspartate <=> Fumarate + Ammonia (R00490, EC 4.3.1.1). Catalysed by aspartate ammonia-lyase: aspA (ASQ49_01400), aspA (ASQ49_10745).
L-Aspartate <=> D-Aspartate (R00491, EC 5.1.1.13). Catalysed by aspartate racemase: ASQ49_10275, ASQ49_10335.
L-Aspartate <=> L-Asparagine. ATP + L-Aspartate + L-Glutamine + H2O <=> AMP + Diphosphate + L-Asparagine + L-Glutamate (R00578, EC 6.3.5.4). Catalysed by asparagine synthase (glutamine-hydrolysing): ASQ49_12135, ASQ49_12165.
L-Aspartate => N6-(1,2-Dicarboxyethyl)-AMP. GTP + IMP + L-Aspartate <=> GDP + Orthophosphate + N6-(1,2-Dicarboxyethyl)-AMP (R01135, EC 6.3.4.4). Catalysed by adenylosuccinate synthase: ASQ49_08380, ASQ49_14385.
N6-(1,2-Dicarboxyethyl)-AMP => Fumarate. N6-(1,2-Dicarboxyethyl)-AMP <=> Fumarate + AMP (R01083, EC 4.3.2.2). Catalysed by adenylosuccinate lyase: ASQ49_08400.
L-Aspartate => N-Carbamoyl-L-aspartate. Carbamoyl phosphate + L-Aspartate <=> Orthophosphate + N-Carbamoyl-L-aspartate (R01397, EC 2.1.3.2). Catalysed by aspartate carbamoyltransferase catalytic subunit: ASQ49_05445.
L-Aspartate => N-(L-Arginino)succinate. ATP + L-Citrulline + L-Aspartate <=> AMP + Diphosphate + N-(L-Arginino)succinate (R01954, EC 6.3.4.5). Catalysed by argininosuccinate synthase: ASQ49_06735.
N-(L-Arginino)succinate => Fumarate. N-(L-Arginino)succinate <=> Fumarate + L-Arginine (R01086, EC 4.3.2.1). Catalysed by argininosuccinate lyase: ASQ49_11740.

Compounds on the reference map, across all species:
Ammonia; Pyruvate; L-Glutamate; 2-Oxoglutarate; Oxaloacetate; L-Alanine; Succinate; L-Aspartate; L-Glutamine; Fumarate; L-Asparagine; Citrate; Carbamoyl phosphate; Succinate semialdehyde; 4-Aminobutanoate; D-Glucosamine 6-phosphate; D-Aspartate; N-Carbamoyl-L-aspartate; 2-Oxoglutaramate; N-Acetyl-L-aspartate; 2-Oxosuccinamate; 5-Phosphoribosylamine; N-(L-Arginino)succinate; N6-(1,2-Dicarboxyethyl)-AMP; (S)-1-Pyrroline-5-carboxylate; N-Acetylaspartylglutamate; beta-Citryl-L-glutamate; N-Acetylaspartylglutamylglutamate

Modules complete in this genome:
GABA (gamma-Aminobutyrate) shunt (M00027)

Related pathways:
Glycolysis / Gluconeogenesis; Citrate cycle (TCA cycle); Arginine biosynthesis; Purine metabolism; Pyrimidine metabolism; Glycine, serine and threonine metabolism; Monobactam biosynthesis; Lysine biosynthesis; Arginine and proline metabolism; Histidine metabolism; beta-Alanine metabolism; Cyanoamino acid metabolism; D-Amino acid metabolism; Glutathione metabolism; Amino sugar and nucleotide sugar metabolism; Pyruvate metabolism; Glyoxylate and dicarboxylate metabolism; Butanoate metabolism; C5-Branched dibasic acid metabolism; Nicotinate and nicotinamide metabolism; Pantothenate and CoA biosynthesis; Porphyrin metabolism; Nitrogen metabolism
